A KEGG organism pathway
Organism: Betta splendens (Siamese fighting fish) (Eukaryotes > Animals > Fishes > other Teleostei) (part 4 of 14)
The steps and any description are KEGG's general ones. This genome's genes are matched to them by orthology.

Reaction sequence 30:
2. 3-(4-Hydroxyphenyl)pyruvate <=> Homogentisate. 3-(4-Hydroxyphenyl)pyruvate + Oxygen <=> Homogentisate + CO2 (R02521, EC 1.13.11.27). Catalysed by 4-hydroxyphenylpyruvate dioxygenase: hpdb (114862993), hpda (114868949).
3. Homogentisate <=> 4-Maleylacetoacetate. Homogentisate + Oxygen <=> 4-Maleylacetoacetate (R02519, EC 1.13.11.5). Catalysed by homogentisate 1,2-dioxygenase: hgd (114854184).
4. 4-Maleylacetoacetate <=> 4-Fumarylacetoacetate (R03181, EC 5.2.1.2). Catalysed by maleylacetoacetate isomerase: gstz1 (114848600).
5. 4-Fumarylacetoacetate <=> Acetoacetate + Fumarate. Acetoacetate + Fumarate <=> 4-Fumarylacetoacetate + H2O (R01364, EC 3.7.1.2). Catalysed by fumarylacetoacetase: fah (114843612).

Reaction sequence 31:
1. GTP <=> Formamidopyrimidine nucleoside triphosphate. GTP + H2O <=> Formamidopyrimidine nucleoside triphosphate (R00428, EC 3.5.4.16). Catalysed by GTP cyclohydrolase IA: gch2 (114845768), gch1 (114851974).
2. Formamidopyrimidine nucleoside triphosphate <=> 2,5-Diaminopyrimidine nucleoside triphosphate. Formamidopyrimidine nucleoside triphosphate + H2O <=> 2,5-Diaminopyrimidine nucleoside triphosphate + Formate (R05046, EC 3.5.4.16). Catalysed by GTP cyclohydrolase IA: gch2, gch1.
3. 2,5-Diaminopyrimidine nucleoside triphosphate <=> 2,5-Diamino-6-(5'-triphosphoryl-3',4'-trihydroxy-2'-oxopentyl)-amino-4-oxopyrimidine (R05048, EC 3.5.4.16). Catalysed by GTP cyclohydrolase IA: gch2, gch1.
4. 2,5-Diamino-6-(5'-triphosphoryl-3',4'-trihydroxy-2'-oxopentyl)-amino-4-oxopyrimidine <=> 7,8-Dihydroneopterin 3'-triphosphate. 7,8-Dihydroneopterin 3'-triphosphate + H2O <=> 2,5-Diamino-6-(5'-triphosphoryl-3',4'-trihydroxy-2'-oxopentyl)-amino-4-oxopyrimidine (R04639, EC 3.5.4.16). Catalysed by GTP cyclohydrolase IA: gch2, gch1.
5. 7,8-Dihydroneopterin 3'-triphosphate <=> 6-Pyruvoyltetrahydropterin. 7,8-Dihydroneopterin 3'-triphosphate <=> 6-Pyruvoyltetrahydropterin + Triphosphate (R04286, EC 4.2.3.12). Catalysed by 6-pyruvoyltetrahydropterin/6-carboxytetrahydropterin synthase: pts (114846349).
6. 6-Pyruvoyltetrahydropterin <=> Tetrahydrobiopterin. Tetrahydrobiopterin + 2 NADP+ <=> 6-Pyruvoyltetrahydropterin + 2 NADPH + 2 H+ (R08208, EC 1.1.1.153). Catalysed by sepiapterin reductase: sprb (114861985), spra (114866420).

Reaction sequence 32:
1. UDP <=> dUDP. Reaction R02018 (114868225, 114869905, 114850000, rrm2b), as in step 7 of reaction sequence 17.
2. dUDP <=> dUTP. Reaction R02331 (114845292, nme6, nme7, nme3, nme4, 114861025, ak9), as in step 8 of reaction sequence 17.
3. dUTP <=> dUMP. dUTP + H2O <=> dUMP + Diphosphate (R02100, EC 3.6.1.23). Catalysed by dUTP diphosphatase: dut (114842858).
4. dUMP <=> dTMP. dUMP + 5,10-Methylenetetrahydrofolate <=> Dihydrofolate + dTMP (R02101, EC 2.1.1.45). Catalysed by thymidylate synthase: tyms (114853650).
5. dTMP <=> dTDP. ATP + dTMP <=> ADP + dTDP (R02094, EC 2.7.4.9). Catalysed by dTMP kinase: dtymk (114853734).
6. dTDP <=> dTTP. ATP + dTDP <=> ADP + dTTP (R02093, EC 2.7.4.6). Catalysed by nucleoside-diphosphate kinase: 114845292, nme6, nme7, nme3, nme4, 114861025; adenylate/nucleoside-diphosphate kinase: ak9.

Reaction sequence 33:
1. UDP-N-acetyl-alpha-D-glucosamine <=> N-Acetyl-D-mannosamine. UDP-N-acetyl-alpha-D-glucosamine + H2O <=> N-Acetyl-D-mannosamine + UDP (R00414, EC 3.2.1.183). Catalysed by bifunctional UDP-N-acetylglucosamine 2-epimerase / N-acetylmannosamine kinase: gne (114852873).
2. N-Acetyl-D-mannosamine <=> N-Acetyl-D-mannosamine 6-phosphate. ATP + N-Acetyl-D-mannosamine <=> ADP + N-Acetyl-D-mannosamine 6-phosphate (R02705, EC 2.7.1.60). Catalysed by bifunctional UDP-N-acetylglucosamine 2-epimerase / N-acetylmannosamine kinase: gne.
3. N-Acetyl-D-mannosamine 6-phosphate <=> N-Acetylneuraminate 9-phosphate. N-Acetylneuraminate 9-phosphate + Orthophosphate <=> N-Acetyl-D-mannosamine 6-phosphate + Phosphoenolpyruvate + H2O (R04435, EC 2.5.1.56, 2.5.1.57). Catalysed by sialic acid synthase: 114858266, 114858277, 114858282.
4. N-Acetylneuraminate 9-phosphate <=> N-Acetylneuraminate. N-Acetylneuraminate 9-phosphate + H2O <=> N-Acetylneuraminate + Orthophosphate (R01805, EC 3.1.3.29). Catalysed by N-acylneuraminate-9-phosphatase: nanp (114842027).
5. N-Acetylneuraminate <=> CMP-N-acetylneuraminate. CTP + N-Acetylneuraminate <=> Diphosphate + CMP-N-acetylneuraminate (R01117, EC 2.7.7.43). Catalysed by N-acylneuraminate/3-deoxy-D-glycero-D-galacto-nononate cytidylyltransferase: cmasa (114847429).
6. CMP-N-acetylneuraminate <=> CMP-N-glycoloylneuraminate. CMP-N-acetylneuraminate + 2 Ferrocytochrome b5 + Oxygen + 2 H+ <=> CMP-N-glycoloylneuraminate + 2 Ferricytochrome b5 + H2O (R01115, EC 1.14.18.2). Catalysed by CMP-N-acetylneuraminate monooxygenase: cmah (114862045).

Reaction sequence 34:
1. Pregnenolone <=> 17alpha-Hydroxypregnenolone. Reaction R03783 (cyp17a1, 114851252), as in step 1 of reaction sequence 28.
2. 17alpha-Hydroxypregnenolone <=> Dehydroepiandrosterone. Reaction R08517 (cyp17a1, 114851252), as in step 2 of reaction sequence 28.
3. Dehydroepiandrosterone <=> Androstenedione. Reaction R01837 (hsd3b1), as in step 3 of reaction sequence 28.
4. Androstenedione <=> Testosterone. Testosterone + NAD+ <=> Androstenedione + NADH + H+ (R01836, EC 1.1.1.239). Catalysed by 17beta-estradiol 17-dehydrogenase / 3alpha(17beta)-hydroxysteroid dehydrogenase (NAD+): hsd17b2 (114857018); 17beta-estradiol 17-dehydrogenase / 3alpha(17beta)-hydroxysteroid dehydrogenase (NAD+) / 3-oxoacyl-[acyl-carrier protein] reductase alpha subunit: hsd17b8 (114866168). Alternatively: Testosterone + NADP+ <=> Androstenedione + NADPH + H+ (R01838, EC 1.1.1.64). Catalysed by testosterone 17beta-dehydrogenase (NADP+): hsd17b3 (114861636).
5. Testosterone <=> Dihydrotestosterone. Dihydrotestosterone + NADP+ <=> Testosterone + NADPH + H+ (R02497, EC 1.3.1.22). Catalysed by 3-oxo-5-alpha-steroid 4-dehydrogenase 1: srd5a1 (114865639); 3-oxo-5-alpha-steroid 4-dehydrogenase 2: srd5a2b (114841974), 114857800; 3-oxo-5-alpha-steroid 4-dehydrogenase 3 / polyprenol reductase: srd5a3 (114852942).

Reaction sequence 35:
1. Progesterone <=> 17alpha-Hydroxyprogesterone. Progesterone + [Reduced NADPH---hemoprotein reductase] + Oxygen <=> 17alpha-Hydroxyprogesterone + [Oxidized NADPH---hemoprotein reductase] + H2O (R02211, EC 1.14.14.19). Catalysed by steroid 17alpha-monooxygenase / 17alpha-hydroxyprogesterone deacetylase: cyp17a1, 114851252.
2. 17alpha-Hydroxyprogesterone <=> 11-Deoxycortisol. 17alpha-Hydroxyprogesterone + [Reduced NADPH---hemoprotein reductase] + Oxygen <=> 11-Deoxycortisol + [Oxidized NADPH---hemoprotein reductase] + H2O (R03326, EC 1.14.14.16). Catalysed by steroid 21-monooxygenase: cyp21a2 (114842467).
3. 11-Deoxycortisol <=> Cortisol. 11-Deoxycortisol + 2 Reduced ferredoxin + Oxygen + 2 H+ <=> Cortisol + 2 Oxidized ferredoxin + H2O (R02843, EC 1.14.15.4). Catalysed by steroid 11beta-monooxygenase: 114842551.
4. Cortisol <=> Cortisone. Cortisol + NAD+ <=> Cortisone + NADH + H+ (R02834, EC 1.1.1.-). Catalysed by corticosteroid 11-beta-dehydrogenase isozyme 2: hsd11b2 (114852388). Alternatively: Cortisol + NADP+ <=> Cortisone + NADPH + H+ (R02836, EC 1.1.1.146). Catalysed by corticosteroid 11-beta-dehydrogenase isozyme 1: 114853495, 114853496, 114853497.

Reaction sequence 36:
1. Ammonia <=> Carbamoyl phosphate. 2 ATP + Ammonia + CO2 + H2O <=> 2 ADP + Orthophosphate + Carbamoyl phosphate (R00149, EC 6.3.4.16). Catalysed by carbamoyl-phosphate synthase (ammonia): cps1 (114847503).
2. Carbamoyl phosphate + L-Ornithine <=> L-Citrulline. Carbamoyl phosphate + L-Ornithine <=> Orthophosphate + L-Citrulline (R01398, EC 2.1.3.3). Catalysed by ornithine carbamoyltransferase: otc (114847529).
3. L-Citrulline + L-Aspartate <=> N-(L-Arginino)succinate. ATP + L-Citrulline + L-Aspartate <=> AMP + Diphosphate + N-(L-Arginino)succinate (R01954, EC 6.3.4.5). Catalysed by argininosuccinate synthase: ass1 (114867205).
4. N-(L-Arginino)succinate <=> L-Arginine + Fumarate. N-(L-Arginino)succinate <=> Fumarate + L-Arginine (R01086, EC 4.3.2.1). Catalysed by argininosuccinate lyase: asl (114869953).
5. L-Arginine <=> L-Ornithine + Urea. L-Arginine + H2O <=> L-Ornithine + Urea (R00551, EC 3.5.3.1). Catalysed by arginase: arg1 (114845448), arg2 (114848396).

Reaction sequence 37:
1. IMP <=> Xanthosine 5'-phosphate. IMP + NAD+ + H2O <=> Xanthosine 5'-phosphate + NADH + H+ (R01130, EC 1.1.1.205). Catalysed by IMP dehydrogenase: impdh1a (114857394), impdh2 (114859215), impdh1b (114862121).
2. Xanthosine 5'-phosphate <=> GMP. ATP + Xanthosine 5'-phosphate + Ammonia <=> AMP + Diphosphate + GMP (R01230, EC 6.3.5.2). Catalysed by GMP synthase (glutamine-hydrolysing): gmps (114868340). Alternatively: ATP + Xanthosine 5'-phosphate + L-Glutamine + H2O <=> AMP + Diphosphate + GMP + L-Glutamate (R01231, EC 6.3.5.2). Catalysed by GMP synthase (glutamine-hydrolysing): gmps.
3. GMP <=> GDP. ATP + GMP <=> ADP + GDP (R00332, EC 2.7.4.8). Catalysed by guanylate kinase: guk1a (114844798), guk1b (114854466).
4. GDP <=> GTP. ATP + GDP <=> ADP + GTP (R00330, EC 2.7.4.6). Catalysed by nucleoside-diphosphate kinase: 114845292, nme6, nme7, nme3, nme4, 114861025; adenylate/nucleoside-diphosphate kinase: ak9.

Reaction sequence 38:
1. UMP <=> UDP. ATP + UMP <=> ADP + UDP (R00158, EC 2.7.4.14). Catalysed by UMP-CMP kinase: cmpk1 (114844858); UMP-CMP kinase 2, mitochondrial: cmpk2 (114848116).
2. UDP <=> UTP. ATP + UDP <=> ADP + UTP (R00156, EC 2.7.4.6). Catalysed by nucleoside-diphosphate kinase: 114845292, nme6, nme7, nme3, nme4, 114861025; adenylate/nucleoside-diphosphate kinase: ak9.
3. UTP <=> CTP. ATP + UTP + Ammonia <=> ADP + Orthophosphate + CTP (R00571, EC 6.3.4.2). Catalysed by CTP synthase: 114843233, ctps1a (114865377). Alternatively: ATP + UTP + L-Glutamine + H2O <=> ADP + Orthophosphate + CTP + L-Glutamate (R00573, EC 6.3.4.2). Catalysed by CTP synthase: 114843233, ctps1a.
4. CTP <=> CDP. ATP + CDP <=> ADP + CTP (R00570, EC 2.7.4.6). Catalysed by nucleoside-diphosphate kinase: 114845292, nme6, nme7, nme3, nme4, 114861025; adenylate/nucleoside-diphosphate kinase: ak9.

Reaction sequence 39:
1. Tetrahydrofolate <=> 5,10-Methylenetetrahydrofolate. 5,10-Methylenetetrahydrofolate + Glycine + H2O <=> Tetrahydrofolate + L-Serine (R00945, EC 2.1.2.1). Catalysed by glycine hydroxymethyltransferase: shmt2 (114856346), shmt1 (114860221).
2. 5,10-Methylenetetrahydrofolate <=> 5,10-Methenyltetrahydrofolate. 5,10-Methylenetetrahydrofolate + NADP+ <=> 5,10-Methenyltetrahydrofolate + NADPH (R01220, EC 1.5.1.5). Catalysed by methylenetetrahydrofolate dehydrogenase (NADP+) / methenyltetrahydrofolate cyclohydrolase / formyltetrahydrofolate synthetase: mthfd1b (114848926). Alternatively: 5,10-Methylenetetrahydrofolate + NAD+ <=> 5,10-Methenyltetrahydrofolate + NADH (R01218, EC 1.5.1.15). Catalysed by methylenetetrahydrofolate dehydrogenase(NAD+) / 5,10-methenyltetrahydrofolate cyclohydrolase: mthfd2 (114862214), mthfd2l (114863001).
3. 5,10-Methenyltetrahydrofolate <=> 10-Formyltetrahydrofolate. 5,10-Methenyltetrahydrofolate + H2O <=> 10-Formyltetrahydrofolate + H+ (R01655, EC 3.5.4.9). Catalysed by methylenetetrahydrofolate dehydrogenase (NADP+) / methenyltetrahydrofolate cyclohydrolase / formyltetrahydrofolate synthetase: mthfd1b; methylenetetrahydrofolate dehydrogenase(NAD+) / 5,10-methenyltetrahydrofolate cyclohydrolase: mthfd2, mthfd2l.
4. 10-Formyltetrahydrofolate <=> Tetrahydrofolate. Tetrahydrofolate + Formate + ATP <=> ADP + Orthophosphate + 10-Formyltetrahydrofolate (R00943, EC 6.3.4.3). Catalysed by methylenetetrahydrofolate dehydrogenase (NADP+) / methenyltetrahydrofolate cyclohydrolase / formyltetrahydrofolate synthetase: mthfd1b; monofunctional C1-tetrahydrofolate synthase, mitochondrial: mthfd1l (114849645).

Reaction sequence 40:
1. L-Tyrosine <=> 3,4-Dihydroxy-L-phenylalanine. L-Tyrosine + Oxygen <=> 3,4-Dihydroxy-L-phenylalanine + H2O (R00731, EC 1.14.18.1). Catalysed by tyrosinase: tyr (114868616), 114868934. Alternatively: Tetrahydrobiopterin + L-Tyrosine + Oxygen <=> 3,4-Dihydroxy-L-phenylalanine + Dihydrobiopterin + H2O (R01815, EC 1.14.16.2). Catalysed by tyrosine 3-monooxygenase: th (114857385), th2 (114861698).
2. 3,4-Dihydroxy-L-phenylalanine <=> Dopamine. 3,4-Dihydroxy-L-phenylalanine <=> Dopamine + CO2 (R02080, EC 4.1.1.28). Catalysed by aromatic-L-amino-acid/L-tryptophan decarboxylase: ddc (114842696).
3. Dopamine <=> L-Noradrenaline. Dopamine + 2 Ascorbate + Oxygen <=> L-Noradrenaline + 2 Monodehydroascorbate + H2O (R02535, EC 1.14.17.1). Catalysed by dopamine beta-monooxygenase: dbh (114866790).
4. L-Noradrenaline <=> L-Adrenaline. S-Adenosyl-L-methionine + L-Noradrenaline <=> S-Adenosyl-L-homocysteine + L-Adrenaline (R02533, EC 2.1.1.28). Catalysed by phenylethanolamine N-methyltransferase: 114845670.

Reaction sequence 41:
1. Pantothenate <=> D-4'-Phosphopantothenate. ATP + Pantothenate <=> ADP + D-4'-Phosphopantothenate (R03018, EC 2.7.1.33). Catalysed by type II pantothenate kinase: pank2 (114848316), pank1a (114870607).
2. D-4'-Phosphopantothenate <=> (R)-4'-Phosphopantothenoyl-L-cysteine. ATP + D-4'-Phosphopantothenate + L-Cysteine <=> AMP + Diphosphate + (R)-4'-Phosphopantothenoyl-L-cysteine (R04230, EC 6.3.2.51). Catalysed by phosphopantothenate---cysteine ligase (ATP): ppcs (114856135).
3. (R)-4'-Phosphopantothenoyl-L-cysteine <=> Pantetheine 4'-phosphate. (R)-4'-Phosphopantothenoyl-L-cysteine <=> Pantetheine 4'-phosphate + CO2 (R03269, EC 4.1.1.36). Catalysed by phosphopantothenoylcysteine decarboxylase: ppcdc (114856791).
4. Pantetheine 4'-phosphate <=> Dephospho-CoA. ATP + Pantetheine 4'-phosphate <=> Diphosphate + Dephospho-CoA (R03035, EC 2.7.7.3). Catalysed by phosphopantetheine adenylyltransferase / dephospho-CoA kinase: coasy (114845357).
5. Dephospho-CoA <=> CoA. ATP + Dephospho-CoA <=> ADP + CoA (R00130, EC 2.7.1.24). Catalysed by dephospho-CoA kinase: dcakd (114846333); phosphopantetheine adenylyltransferase / dephospho-CoA kinase: coasy.

Reaction sequence 42:
1. Palmitoyl-CoA <=> 3-Dehydrosphinganine. Palmitoyl-CoA + L-Serine <=> 3-Dehydrosphinganine + CoA + CO2 (R01281, EC 2.3.1.50). Catalysed by serine palmitoyltransferase: 114848341, sptlc2b (114849512), sptlc1 (114866953), sptlc3 (114870542).
2. 3-Dehydrosphinganine <=> Sphinganine. Sphinganine + NADP+ <=> 3-Dehydrosphinganine + NADPH + H+ (R02978, EC 1.1.1.102). Catalysed by 3-dehydrosphinganine reductase: kdsr (114844268).
3. Sphinganine <=> Dihydroceramide. Acyl-CoA + Sphinganine <=> CoA + Dihydroceramide (R06517, EC 2.3.1.291, 2.3.1.297, 2.3.1.298, 2.3.1.299). Catalysed by sphingoid base N-stearoyltransferase: cers1 (114853210); sphingoid base N-palmitoyltransferase: cers6 (114847408), cers5 (114855110), 114858540; very-long-chain ceramide synthase: cers2b (114843538), 114844826, 114853371, cers2a (114866301); very-long-chain ceramide synthase / ultra-long-chain ceramide synthase: cers3b (114857840).
4. Dihydroceramide <=> N-Acylsphingosine. Dihydroceramide + 2 Ferrocytochrome b5 + Oxygen + 2 H+ <=> N-Acylsphingosine + 2 Ferricytochrome b5 + 2 H2O (R06519, EC 1.14.19.17). Catalysed by sphingolipid 4-desaturase/C4-monooxygenase: degs2 (114848173), degs1 (114870463).
5. N-Acylsphingosine <=> Sphingosine. N-Acylsphingosine + H2O <=> Fatty acid + Sphingosine (R01494, EC 3.5.1.23). Catalysed by alkaline ceramidase: acer1 (114854745), acer2 (114861766); acid ceramidase: asah1b (114858833); neutral ceramidase: asah2 (114845579).

Reaction sequence 43:
1. (Glc)3 (GlcNAc)2 (Man)9 (Asn)1 <=> (Glc)2 (GlcNAc)2 (Man)9 (Asn)1. H2O + G00009 <=> beta-D-Glucose + G00171 (R05979, EC 3.2.1.106). Catalysed by mannosyl-oligosaccharide glucosidase: mogs (114854435).
2. (Glc)2 (GlcNAc)2 (Man)9 (Asn)1 <=> (Glc)1 (GlcNAc)2 (Man)9 (Asn)1. H2O + G00171 <=> D-Glucose + G00010 (R05980, EC 3.2.1.207). Catalysed by mannosyl-oligosaccharide alpha-1,3-glucosidase: ganabb (114864269).
3. (Glc)1 (GlcNAc)2 (Man)9 (Asn)1 <=> (GlcNAc)2 (Man)9 (Asn)1. H2O + G00010 <=> D-Glucose + G00011 (R05981, EC 3.2.1.207). Catalysed by mannosyl-oligosaccharide alpha-1,3-glucosidase: ganabb.
4. (GlcNAc)2 (Man)9 (Asn)1 <=> (GlcNAc)2 (Man)8 (Asn)1. H2O + G00011 <=> D-Mannose + G10694 (R06722, EC 3.2.1.209). Catalysed by endoplasmic reticulum Man9GlcNAc2 1,2-alpha-mannosidase: man1b1a (114867107).
5. (GlcNAc)2 (Man)8 (Asn)1 <=> (GlcNAc)2 (Man)5 (Asn)1. G10694 + 3 H2O <=> G00012 + 3 D-Mannose (R12479, EC 3.2.1.113). Catalysed by mannosyl-oligosaccharide alpha-1,2-mannosidase: 114843717, man1a2 (114847258), man1a1 (114849431).

Reaction sequence 44 (genes listed for only part of it):
1. Keratan sulfate <=> (Gal)2 (GlcNAc)2 (S)3. Reaction R07805. No gene is listed for this step.
2. (Gal)2 (GlcNAc)2 (S)3 <=> (Gal)2 (GlcNAc)2 (S)2. G01945 + H2O <=> G01977 + Sulfate (R07806, EC 3.1.6.4). Catalysed by N-acetylgalactosamine-6-sulfatase: galns (114852174).
3. (Gal)2 (GlcNAc)2 (S)2 <=> (Gal)1 (GlcNAc)2 (S)2. G01977 + H2O <=> G13073 + D-Galactose (R07807, EC 3.2.1.23). Catalysed by beta-galactosidase: glb1 (114857560).
4. (Gal)1 (GlcNAc)2 (S)2 <=> (Gal)1 (GlcNAc)2 (S)1. G13073 + H2O <=> G13074 + Sulfate (R07808, EC 3.1.6.14). Catalysed by N-acetylglucosamine-6-sulfatase: gnsa, gnsb.
5. (Gal)1 (GlcNAc)2 (S)1 <=> (Gal)1 (GlcNAc)1 (S)1. G13074 + H2O <=> G01391 + N-Acetyl-D-glucosamine (R07809, EC 3.2.1.52). Catalysed by hexosaminidase: hexa (114856783), hexb (114866616).
  Alternative to steps 4-5: (Gal)1 (GlcNAc)2 (S)2 <=> (Gal)1 (GlcNAc)1 (S)1. G13073 + H2O <=> G01391 + N-Acetyl-D-glucosamine 6-sulfate (R07810, EC 3.2.1.52). Catalysed by hexosaminidase: hexa, hexb.

Reaction sequence 45:
1. GTP <=> (8S)-3',8-Cyclo-7,8-dihydroguanosine 5'-triphosphate. GTP + S-Adenosyl-L-methionine + Reduced acceptor <=> (8S)-3',8-Cyclo-7,8-dihydroguanosine 5'-triphosphate + 5'-Deoxyadenosine + L-Methionine + Acceptor (R09394, EC 4.1.99.22). Catalysed by GTP 3',8-cyclase / cyclic pyranopterin monophosphate synthase: mocs1 (114848968).
2. (8S)-3',8-Cyclo-7,8-dihydroguanosine 5'-triphosphate <=> Precursor Z. (8S)-3',8-Cyclo-7,8-dihydroguanosine 5'-triphosphate + H2O <=> Precursor Z + Diphosphate (R11372, EC 4.6.1.17). Catalysed by GTP 3',8-cyclase / cyclic pyranopterin monophosphate synthase: mocs1.
3. Precursor Z <=> Molybdopterin. Precursor Z + 2 Thiocarboxy-[sulfur-carrier protein] <=> Molybdopterin + 2 Sulfur-carrier protein (R09395, EC 2.8.1.12). Catalysed by molybdopterin synthase catalytic subunit: 114867371.
4. Molybdopterin <=> Adenylated molybdopterin. ATP + Molybdopterin <=> Diphosphate + Adenylated molybdopterin (R09726, EC 2.7.7.75). Catalysed by gephyrin: gphna (114848293), gphnb (114849868).
5. Adenylated molybdopterin <=> Molybdoenzyme molybdenum cofactor. Adenylated molybdopterin + Molybdate <=> Molybdoenzyme molybdenum cofactor + AMP + H2O (R09735, EC 2.10.1.1). Catalysed by gephyrin: gphna, gphnb.

Reaction sequence 46:
1. GMP <=> Guanosine. GMP + H2O <=> Guanosine + Orthophosphate (R01227, EC 3.1.3.5). Catalysed by 5'-nucleotidase: nt5c2a, 114845382, 114849908, nt5c2b, 114857033, nt5c1aa, nt5c2l1, 129603591; 5'-nucleotidase: 114848824, nt5e.
2. Guanosine <=> Guanine. Guanosine + Orthophosphate <=> Guanine + alpha-D-Ribose 1-phosphate (R02147, EC 2.4.2.1). Catalysed by purine-nucleoside phosphorylase: pnp4b, 114844958, pnp5a, 114855330, 114855331, pnp6; purine-nucleoside/S-methyl-5'-thioadenosine phosphorylase / adenosine deaminase: lacc1.
3. Guanine <=> Xanthine. Guanine + H2O <=> Xanthine + Ammonia (R01676, EC 3.5.4.3). Catalysed by guanine deaminase: gda (114863182).
4. Xanthine <=> Urate. Reaction R02103 (xdh), as in step 7 of reaction sequence 16. Alternatively: Reaction R02107 (xdh), as in step 7 of reaction sequence 16.

Reaction sequence 47:
1. L-Tyrosine <=> 3-Iodo-L-tyrosine. Hydroiodic acid + 3-Iodo-L-tyrosine <=> Iodine + L-Tyrosine (R03539, EC 1.11.1.8). Catalysed by thyroid peroxidase: tpo (114848308), epx (114857330).
2. 3-Iodo-L-tyrosine <=> 3,5-Diiodo-L-tyrosine. Hydroiodic acid + 3,5-Diiodo-L-tyrosine <=> 3-Iodo-L-tyrosine + Iodine (R03973, EC 1.11.1.8). Catalysed by thyroid peroxidase: tpo, epx.
3. 3,5-Diiodo-L-tyrosine <=> Triiodothyronine. 3-Iodo-L-tyrosine + 3,5-Diiodo-L-tyrosine + Hydrogen peroxide <=> Triiodothyronine + Dehydroalanine + 2 H2O (R03953, EC 1.11.1.8). Catalysed by thyroid peroxidase: tpo, epx.
4. From the product of step 2: 3,5-Diiodo-L-tyrosine <=> Thyroxine. 2 3,5-Diiodo-L-tyrosine + Hydrogen peroxide <=> Thyroxine + Dehydroalanine + 2 H2O (R03208, EC 1.11.1.8). Catalysed by thyroid peroxidase: tpo, epx.

Reaction sequence 48:
1. L-Methionine <=> S-Adenosyl-L-methionine. Reaction R00177 (mat2ab, mat2aa, mat2al, mat1a, mat2b), as in step 1 of reaction sequence 12.
2. S-Adenosyl-L-methionine <=> S-Adenosyl-L-homocysteine. S-Adenosyl-L-methionine + DNA cytosine <=> S-Adenosyl-L-homocysteine + 5-Methylcytosine in DNA (R04858, EC 2.1.1.37). Catalysed by DNA (cytosine-5)-methyltransferase 1: dnmt1 (114860104); DNA (cytosine-5)-methyltransferase 3: dnmt3ab (114848639), 114849223.
3. S-Adenosyl-L-homocysteine <=> L-Homocysteine. S-Adenosyl-L-homocysteine + H2O <=> Adenosine + L-Homocysteine (R00192, EC 3.13.2.1). Catalysed by adenosylhomocysteinase: 114855536, ahcy (114856011), ahcyl1 (114859427), ahcyl2b (114861266).
4. L-Serine + L-Homocysteine <=> L-Cystathionine. L-Serine + L-Homocysteine <=> L-Cystathionine + H2O (R01290, EC 4.2.1.22). Catalysed by cystathionine beta-synthase: 114844589, cbsb (114846773).

Reaction sequence 49:
1. IMP <=> N6-(1,2-Dicarboxyethyl)-AMP. GTP + IMP + L-Aspartate <=> GDP + Orthophosphate + N6-(1,2-Dicarboxyethyl)-AMP (R01135, EC 6.3.4.4). Catalysed by adenylosuccinate synthase: adss1 (114848936), adss2l (114869850), 114870593.
2. N6-(1,2-Dicarboxyethyl)-AMP <=> AMP. N6-(1,2-Dicarboxyethyl)-AMP <=> Fumarate + AMP (R01083, EC 4.3.2.2). Catalysed by adenylosuccinate lyase: adsl.
3. AMP => ADP. ATP + AMP <=> 2 ADP (R00127, EC 2.7.4.3). Catalysed by adenylate kinase: ak5 (114844291), ak7b (114849037), 114849503, ak4 (114853129), 114861439, ak2 (114865462), ak1 (114866881); adenylate kinase: ak6 (114846141); adenylate/nucleoside-diphosphate kinase: ak9. Alternatively: Nucleoside triphosphate + AMP <=> NDP + ADP (R00333, EC 2.7.4.10). Catalysed by nucleoside-triphosphate--adenylate kinase: ak3 (114866839).
4. ADP <=> ATP. ATP + NDP <=> ADP + Nucleoside triphosphate (R00331, EC 2.7.4.6). Catalysed by nucleoside-diphosphate kinase: 114845292, nme6, nme7, nme3, nme4, 114861025; adenylate/nucleoside-diphosphate kinase: ak9.

Reaction sequence 50:
1. 1-Phosphatidyl-D-myo-inositol <=> 1-Phosphatidyl-1D-myo-inositol 4-phosphate. ATP + 1-Phosphatidyl-D-myo-inositol <=> ADP + 1-Phosphatidyl-1D-myo-inositol 4-phosphate (R03361, EC 2.7.1.67). Catalysed by phosphatidylinositol 4-kinase A: pi4kab (114862316), pi4kaa (114866913); phosphatidylinositol 4-kinase type 2: pi4k2a (114852507), pi4k2b (114859276); phosphatidylinositol 4-kinase B: pi4kb (114843221), 114866086.
2. 1-Phosphatidyl-1D-myo-inositol 4-phosphate <=> 1-Phosphatidyl-D-myo-inositol 4,5-bisphosphate. ATP + 1-Phosphatidyl-1D-myo-inositol 4-phosphate <=> ADP + 1-Phosphatidyl-D-myo-inositol 4,5-bisphosphate (R03469, EC 2.7.1.68). Catalysed by 1-phosphatidylinositol-4-phosphate 5-kinase: 114843403, 114844934, pip5k1ca (114853087), pip5k1bb (114861841), 114866263, pip5k1ba (114867244); phosphatidylinositol-4-phosphate 5-kinase-like protein 1: pip5kl1 (114867172).
3. 1-Phosphatidyl-D-myo-inositol 4,5-bisphosphate <=> D-myo-Inositol 1,4,5-trisphosphate. 1-Phosphatidyl-D-myo-inositol 4,5-bisphosphate + H2O <=> D-myo-Inositol 1,4,5-trisphosphate + 1,2-Diacyl-sn-glycerol (R03435, EC 3.1.4.11). Catalysed by phosphatidylinositol phospholipase C, gamma-1: 114854549, plcg1 (114858475); phosphatidylinositol phospholipase C, delta: 114845324, plcd4b (114847706), 114849149, plcd1a (114853566), plcd3a (114860767); phosphatidylinositol phospholipase C, beta: plcb3 (114846581), plcb2 (114848922), 114849424, 114849425, 114870761; phosphatidylinositol phospholipase C, gamma-2: 114857550, 114857551; phosphatidylinositol phospholipase C, epsilon: plce1 (114846477); phosphatidylinositol phospholipase C, zeta: 114856941; phosphatidylinositol phospholipase C, eta: plch2b (114856372), plch2a (114858477), plch1 (114867959).
4. D-myo-Inositol 1,4,5-trisphosphate <=> 1D-myo-Inositol 1,3,4,5-tetrakisphosphate. ATP + D-myo-Inositol 1,4,5-trisphosphate <=> ADP + 1D-myo-Inositol 1,3,4,5-tetrakisphosphate (R03433, EC 2.7.1.127). Catalysed by 1D-myo-inositol-triphosphate 3-kinase: itpka (114848432), itpkb (114850133), 114864698, itpkcb (114867542), itpkca (114869561).

Reaction sequence 51:
1. 1D-myo-Inositol 1,3,4,5-tetrakisphosphate <=> 1D-myo-Inositol 1,3,4-trisphosphate. 1D-myo-Inositol 1,3,4,5-tetrakisphosphate + H2O <=> 1D-myo-Inositol 1,3,4-trisphosphate + Orthophosphate (R03430, EC 3.1.3.56). Catalysed by inositol polyphosphate 5-phosphatase INPP5A: inpp5l (114861520), 114870356; inositol polyphosphate 5-phosphatase INPP5J/K: inpp5jb (114862180), inpp5ja (114866780), inpp5ka (114867516), inpp5kb (114870025).
2. 1D-myo-Inositol 1,3,4-trisphosphate <=> D-myo-Inositol 3,4-bisphosphate. 1D-myo-Inositol 1,3,4-trisphosphate + H2O <=> D-myo-Inositol 3,4-bisphosphate + Orthophosphate (R03427, EC 3.1.3.57). Catalysed by inositol polyphosphate 1-phosphatase: inpp1 (114856040).
3. D-myo-Inositol 3,4-bisphosphate <=> 1D-myo-Inositol 3-phosphate. D-myo-Inositol 3,4-bisphosphate + H2O <=> 1D-myo-Inositol 3-phosphate + Orthophosphate (R04372, EC 3.1.3.66). Catalysed by inositol polyphosphate-4-phosphatase: inpp4ab (114842092), inpp4aa (114846722), inpp4b (114863582).
4. 1D-myo-Inositol 3-phosphate <=> myo-Inositol. 1D-myo-Inositol 3-phosphate + H2O <=> myo-Inositol + Orthophosphate (R01187, EC 3.1.3.25). Catalysed by myo-inositol-1(or 4)-monophosphatase: impa1 (114844319), impa2 (114854598).

Reaction sequence 52:
1. [Protein]-L-serine <=> (Xyl)1 (Ser)1. UDP-D-xylose + [Protein]-L-serine <=> UDP + G00154 (R05925, EC 2.4.2.26). Catalysed by protein xylosyltransferase: xylt1 (114844029), xylt2 (114860112), 114861028.
2. (Xyl)1 (Ser)1 <=> (Gal)1 (Xyl)1 (Ser)1. UDP-D-galactose + G00154 <=> UDP + G00155 (R05926, EC 2.4.1.133). Catalysed by xylosylprotein 4-beta-galactosyltransferase: b4galt7 (114864060).
3. (Gal)1 (Xyl)1 (Ser)1 <=> (Gal)2 (Xyl)1 (Ser)1. UDP-D-galactose + G00155 <=> UDP + G00156 (R05927, EC 2.4.1.134). Catalysed by galactosylxylosylprotein 3-beta-galactosyltransferase: b3galt6 (114856146).
4. (Gal)2 (Xyl)1 (Ser)1 <=> (Gal)2 (GlcA)1 (Xyl)1 (Ser)1. UDP-D-glucuronate + G00156 <=> UDP + G00157 (R05928, EC 2.4.1.135). Catalysed by galactosylgalactosylxylosylprotein 3-beta-glucuronosyltransferase 3: b3gat3 (114846720).

Reaction sequence 53:
1. L-Tryptophan <=> 5-Hydroxy-L-tryptophan. Tetrahydrobiopterin + L-Tryptophan + Oxygen <=> 5-Hydroxy-L-tryptophan + Dihydrobiopterin + H2O (R01814, EC 1.14.16.4). Catalysed by tryptophan 5-monooxygenase: tph2 (114857110), tph1a (114857595).
2. 5-Hydroxy-L-tryptophan <=> Serotonin. 5-Hydroxy-L-tryptophan <=> Serotonin + CO2 (R02701, EC 4.1.1.28). Catalysed by aromatic-L-amino-acid/L-tryptophan decarboxylase: ddc.
3. Serotonin <=> N-Acetylserotonin. Acetyl-CoA + Serotonin <=> CoA + N-Acetylserotonin (R02911, EC 2.3.1.87). Catalysed by arylalkylamine N-acetyltransferase: aanat1 (114855511), 114860298, aanat2 (114860556).
4. N-Acetylserotonin <=> Melatonin. S-Adenosyl-L-methionine + N-Acetylserotonin <=> S-Adenosyl-L-homocysteine + Melatonin (R03130, EC 2.1.1.4). Catalysed by acetylserotonin O-methyltransferase: asmt (114847552), asmt2 (114848561).

Reaction sequence 54 (genes listed for only part of it):
1. L-Histidine <=> Urocanate. L-Histidine <=> Urocanate + Ammonia (R01168, EC 4.3.1.3). Catalysed by histidine ammonia-lyase: hal (114857844).
2. Urocanate <=> 4-Imidazolone-5-propanoate. 4-Imidazolone-5-propanoate <=> Urocanate + H2O (R02914, EC 4.2.1.49). Catalysed by urocanate hydratase: uroc1 (114855184).
3. 4-Imidazolone-5-propanoate <=> N-Formimino-L-glutamate. 4-Imidazolone-5-propanoate + H2O <=> N-Formimino-L-glutamate (R02288, EC 3.5.2.7). Catalysed by imidazolonepropionase: amdhd1 (114862331).
4. N-Formimino-L-glutamate <=> N-Formyl-L-glutamate. Reaction R02286. No gene is listed for this step.
5. N-Formyl-L-glutamate <=> L-Glutamate. Reaction R00525. No gene is listed for this step.
  Alternative to steps 4-5: N-Formimino-L-glutamate <=> L-Glutamate. 5-Formiminotetrahydrofolate + L-Glutamate <=> Tetrahydrofolate + N-Formimino-L-glutamate (R02287, EC 2.1.2.5). Catalysed by glutamate formiminotransferase / formiminotetrahydrofolate cyclodeaminase: ftcd (114846966).

Reaction sequence 55:
1. Glycine + Lipoylprotein <=> [Protein]-S8-aminomethyldihydrolipoyllysine + CO2 (R03425, EC 1.4.4.2). Catalysed by glycine cleavage system P protein (glycine dehydrogenase): gldc (114863192).

Name of this pathway: Metabolic pathways - Betta splendens (Siamese fighting fish)
KEGG pathway bspl01100
